enhyadrae_protein (tomstoten/bionetwork_project): Aminoacyl-tRNA biosynthesis
Organism: an organism or community that the file does not name
21 reactions and 25 genes.
The model file names no subsystems; reactions are grouped by the subsystem or pathway that their identifiers have in BiGG, VMH, KEGG or MetaCyc, so a group may be only a fragment of its pathway.
Gene identifiers with a prefix, such as mphc:DMC14_001750, appear to be sequence matches in KEGG and can belong to other species.

reaction | equation | compartment | EC | gene rule | PMID
Aspartyl-tRNA synthetase | L-Aspartate + tRNA(Asp) + ATP <-> L-Aspartyl-tRNA(Asp) + PPi + AMP + H+ | cytosol | 6.1.1.12, 6.1.1.23 | mphc:DMC14_001750 | -
L-Tyrosine:tRNA(Tyr) ligase (AMP-forming) | L-Tyrosine + tRNA(Tyr) + ATP <-> L-Tyrosyl-tRNA(Tyr) + PPi + AMP + H+ | cytosol | 6.1.1.1 | mphc:DMC14_003175 or mbc:MYB_02065 | -
L-Lysine:tRNALys ligase (AMP-forming) | L-Lysine + tRNA(Lys) + ATP <-> L-Lysyl-tRNA + PPi + AMP | cytosol | 6.1.1.6 | mphc:DMC14_002435 | -
L-Cysteine:tRNA(Cys) ligase (AMP-forming) | tRNA(Cys) + ATP + L-Cysteine <-> L-Cysteinyl-tRNA(Cys) + PPi + AMP + H+ | cytosol | 6.1.1.16 | mpu:MYPU_1770 or mphc:DMC14_001410 | -
Alanine---Trna Ligase | tRNA(Ala) + ATP + L-Alanine <-> L-Alanyl-tRNA + PPi + AMP + H+ | cytosol | 6.1.1.7 | mphc:DMC14_000105 | -
Isoleucyl-tRNA synthetase | L-Isoleucine + tRNA(Ile) + ATP <-> L-Isoleucyl-tRNA(Ile) + PPi + AMP + H+ | cytosol | 6.1.1.5 | mphc:DMC14_001145 | -
L-Serine:tRNA(Ser) ligase (AMP-forming) | tRNA(Ser) + ATP + L-Serine <-> L-Seryl-tRNA(Ser) + PPi + AMP + 2 H+ | cytosol | 6.1.1.11 | marg:MARG145_0536 | -
L-Tryptophan -tRNA(Trp) ligase (AMP-forming) | L-Tryptophan + tRNA(Trp) + ATP <-> L-Tryptophanyl-tRNA(Trp) + PPi + AMP + H+ | cytosol | 6.1.1.2 | mphc:DMC14_001225 | -
Arginyl-tRNA synthetase | L-Arginine + tRNA(Arg) + ATP <-> L-Arginyl-tRNA + PPi + AMP + H+ | cytosol | 6.1.1.19 | mphc:DMC14_001400 | -
L-Valine:tRNAVal ligase (AMP-forming) | L-Valine + tRNA(Val) + ATP <-> L-Valyl-tRNA(Val) + PPi + AMP + H+ | cytosol | 6.1.1.9 | mphc:DMC14_000570 | -
Glycine:tRNA(Gly) ligase (AMP-forming) | tRNA(Gly) + ATP + Glycine <-> Glycyl-tRNA(Gly) + PPi + AMP + H+ | cytosol | 6.1.1.14 | mphc:DMC14_001890 | -
Asparaginyl-Trna Synthetase, Miotchondrial | L-Asparagine + tRNA(Asn) + ATP <-> PPi + AMP + H+ + Asn-tRNA(Asn) | cytosol | 6.1.1.22 | mphc:DMC14_003040 | -
Asp-tRNA(Asn):L-glutamine amido-ligase (ADP-forming) | Asn-tRNA(Asn) + ADP + Phosphate + L-Glutamate + 2 H+ <-> Asp-tRNA(Asn) + H2O + ATP + L-Glutamine | cytosol | 6.3.5.6 | mphc:DMC14_000555 or mcan:MCAN360_0490 or mphc:DMC14_000550 | -
Glu-Trna(Gln):L-Glutamine Amido-Ligase(Adp-Forming) | L-Glutamine + Glu-tRNA(Gln) + H2O + ATP <-> Gln-tRNA(Gln) + ADP + Phosphate + L-Glutamate + H+ | cytosol | 6.3.5.7 | mphc:DMC14_000555 or mcan:MCAN360_0490 or mphc:DMC14_000550 | -
Glutamate-Trna Ligase (Glutamyl-Trna Synthetase) (Glurs), Putative | tRNA(Gln) + ATP + L-Glutamate <-> PPi + AMP + Glu-tRNA(Gln) | cytosol | 6.1.1.24 | mphc:DMC14_002990 | -
L-Methionine:tRNAMet ligase (AMP-forming) | tRNA(Met) + ATP + L-Methionine <-> PPi + AMP + H+ + L-Methionyl-tRNA | cytosol | 6.1.1.10 | mphc:DMC14_000060 | -
L-Threonine:tRNA(Thr) ligase (AMP-forming) | L-Threonine + tRNA(Thr) + ATP <-> L-Threonyl-tRNA(Thr) + PPi + AMP + 2 H+ | cytosol | 6.1.1.3 | mphc:DMC14_001230 | -
L-Leucine:tRNA(Leu) ligase (AMP-forming) | L-Leucine + tRNA(Leu) + ATP <-> L-Leucyl-tRNA + PPi + AMP + H+ | cytosol | 6.1.1.4 | mphc:DMC14_001140 | -
L-Proline:tRNA(Pro) ligase (AMP-forming) | tRNA(Pro) + L-Proline + ATP <-> L-Prolyl-tRNA(Pro) + PPi + AMP + 2 H+ | cytosol | 6.1.1.15 | mphc:DMC14_002860 | -
Histidyl-tRNA synthetase | L-Histidine + tRNA(His) + ATP <-> L-Histidyl-tRNA(His) + PPi + AMP + H+ | cytosol | 6.1.1.21 | mphc:DMC14_001745 | -
L-Phenylalanine:tRNA(Ala) ligase (AMP-forming) | tRNA(Phe) + ATP + L-Phenylalanine <-> L-Phenylalanyl-tRNA(Phe) + PPi + AMP + H+ | cytosol | 6.1.1.20 | mphc:DMC14_001565 or mphc:DMC14_001570 | -

Genes: mphc:DMC14_001750, mphc:DMC14_003175, mbc:MYB_02065, mphc:DMC14_002435, mpu:MYPU_1770, mphc:DMC14_001410, mphc:DMC14_000105, mphc:DMC14_001145, marg:MARG145_0536, mphc:DMC14_000555, mcan:MCAN360_0490, mphc:DMC14_000550, mphc:DMC14_001225, mphc:DMC14_001400, mphc:DMC14_000570, mphc:DMC14_001890, mphc:DMC14_003040, mphc:DMC14_000060, mphc:DMC14_001230, mphc:DMC14_001140, mphc:DMC14_002860, mphc:DMC14_001745, mphc:DMC14_001565, mphc:DMC14_001570, mphc:DMC14_002990